Path2Models BMID000000141530: Pentose and glucuronate interconversions
Organism: Arthrobacter chlorophenolicus (strain A6 / ATCC 700700 / DSM 12829 / JCM 12360)
18 reactions and 28 genes.
The model assigns no subsystems; reactions are grouped by the KEGG pathway of their KEGG reaction, so a group may be only a fragment of its pathway. Arrows are two-way because the pipeline did not curate directions.

1. D-Ribulose-5-phosphate 3-epimerase (MNXR4653_i), EC 5.1.3.1
   D-xylulose 5-phosphate(2-) <=> D-ribulose 5-phosphate(2-)  (intracellular)
   Genes: Achl_1667 or MetaCyc_GH1A_1703_MONOMER

2. ATP:D-ribulose 5-phosphotransferase (MNXR35612_i), EC 2.7.1.16, 2.7.1.47
   H(+) + D-ribulose 5-phosphate(2-) + ADP <=> ATP + D-Ribulose  (intracellular)
   Genes: Achl_0379

3. L-Arabinose aldose-ketose-isomerase (MNXR765_i), EC 5.3.1.4
   L-arabinopyranose <=> L-Ribulose  (intracellular)
   Genes: Achl_0381

4. ATP:L-ribulose 5-phosphotransferase (MNXR4587_i), EC 2.7.1.16
   H(+) + ADP + L-ribulose 5-phosphate(2-) <=> L-Ribulose + ATP  (intracellular)
   Genes: Achl_0379

5. L-ribulose-5-phosphate 4-epimerase (MNXR4588_i), EC 5.1.3.4
   D-xylulose 5-phosphate(2-) <=> L-ribulose 5-phosphate(2-)  (intracellular)
   Genes: Achl_0380 or MetaCyc_GH1A_384_MONOMER

6. ATP:D-xylulose 5-phosphotransferase (MNXR35620_i), EC 2.7.1.17
   H(+) + D-xylulose 5-phosphate(2-) + ADP <=> ATP + D-Xylulose  (intracellular)
   Genes: Achl_2176

7. D-xylose aldose-ketose-isomerase (MNXR32596_i), EC 5.3.1.5
   D-xylose <=> D-Xylulose  (intracellular)
   Genes: Achl_2175

8. UTP:alpha-D-glucose-1-phosphate uridylyltransferase (MNXR37123_i), EC 2.7.7.9
   H(+) + diphosphate(3-) + UDP-D-glucose(2-) <=> H(+) + UTP (3-) + alpha-D-glucose 1-phosphate(2-)  (intracellular)
   Genes: Achl_2571 or Achl_2907 or Achl_2953 or MetaCyc_GH1A_2624_MONOMER or MetaCyc_GH1A_2964_MONOMER or MetaCyc_GH1A_3010_MONOMER

9. D-glucuronate aldose-ketose-isomerase (MNXR2849_i), EC 5.3.1.12
   D-glucopyranuronate <=> D-fructuronate  (intracellular)
   Genes: Achl_0787

10. D-Mannonate:NAD+ 5-oxidoreductase (MNXR3421_i), EC 1.1.1.57
   H(+) + NADH(2-) + D-fructuronate <=> D-mannonate + NAD(+)  (intracellular)
   Genes: Achl_0788 or Achl_1006

11. D-mannonate hydro-lyase (MNXR3617_i), EC 4.2.1.8
   H2O + 2-dehydro-3-deoxy-D-gluconate <=> D-mannonate  (intracellular)

12. UDP-glucose:NAD+ 6-oxidoreductase (MNXR24865_i), EC 1.1.1.22
   H2O + UDP-D-glucose(2-) + 2 NAD(+) <=> 3 H(+) + 2 NADH(2-) + UDP-alpha-D-glucuronate(3-)  (intracellular)
   Genes: Achl_1159 or MetaCyc_GH1A_1181_MONOMER

13. D-Galacturonate aldose-ketose-isomerase (MNXR55612_i), EC 5.3.1.12
   D-Tagaturonate <=> alpha-D-galacturonate  (intracellular)
   Genes: Achl_0787

14. Pectin pectylhydrolase (MNXR35715_i), EC 3.1.1.11
   H2O + a pectin <=> methanol + Pectate  (intracellular)
   Genes: Achl_0496 or Achl_3820

15. (1->4)-alpha-D-galacturonan reducing-end-disaccharide-lyase (MNXR35714_i), EC 4.2.2.2, 4.2.2.9
   4-(4-deoxy-alpha-D-gluc-4-enuronosyl)-D-galacturonate + Pectate <=> Pectate  (intracellular)
   Genes: Achl_0495 or Achl_1178 or Achl_3821

16. ATP:L-xylulose 1-phosphotransferase (MNXR59298_i), EC 2.7.1.5
   ATP + L-Xylulose <=> ADP + L-Xylulose 1-phosphate  (intracellular)
   Genes: Achl_3105

17. 2,5-dioxopentanoate:NADP+ 5-oxidoreductase (MNXR5727_i), EC 1.2.1.-, 1.2.1.26, 1.2.1.3
   H2O + NADP(+) + 2,5-dioxopentanoate <=> 2 H(+) + 2-oxoglutarate + NADPH  (intracellular)
   Genes: Achl_0085 or Achl_2788 or Achl_3306

18. D-altronate hydro-lyase (2-dehydro-3-deoxy-D-gluconate-forming) (MNXR686_i), EC 4.2.1.7
   H2O + 2-dehydro-3-deoxy-D-gluconate <=> D-altronate  (intracellular)

Genes: Achl_1667, MetaCyc_GH1A_1703_MONOMER, Achl_0381, Achl_0379, Achl_0380, MetaCyc_GH1A_384_MONOMER, Achl_2176, Achl_2175, Achl_2571, Achl_2907, Achl_2953, MetaCyc_GH1A_2624_MONOMER, MetaCyc_GH1A_2964_MONOMER, MetaCyc_GH1A_3010_MONOMER, Achl_1159, MetaCyc_GH1A_1181_MONOMER, Achl_0787, Achl_0788, Achl_1006, Achl_0496, Achl_3820, Achl_0495, Achl_1178, Achl_3821, Achl_3105, Achl_0085, Achl_2788, Achl_3306